Fatty acid synthesis in Enterococcus faecium E4215
Subsystem of AGORA2 Enterococcus faecium E4215, a genome-scale metabolic model of Enterococcus faecium E4215, version 2.01. It holds 101 reactions and 6 genes.

reaction | equation | compartment | EC | gene rule | PMID
2-methylpropionyl-ACPmalonyl-[acyl-carrier-protein] C-acyltransferase (decarboxylating) | 2-methylpropionyl-ACP,isobutyryl-ACP + H+ + Malonyl-[acyl-carrier protein] → 4-methyl-3-oxo-pentanoyl-ACP + acyl carrier protein + CO2 | cytosol | 2.3.1.41 | OKY_RS14625 and OKY_RS14645 | -
4-methyl-3-oxo-pentanoyl-ACPNADP+ oxidoreductase | 4-methyl-3-oxo-pentanoyl-ACP + H+ + NADPH ⇌ 4-methyl-3-hydroxy-pentanoyl-ACP + NADP+ | cytosol | 1.1.1.100 | OKY_RS10425 or OKY_RS14630 | -
3-methylbutanoyl-ACPmalonyl-[acyl-carrier-protein] C-acyltransferase (decarboxylating) | 3-methylbutanoyl-ACP,isovaleryl-ACP + H+ + Malonyl-[acyl-carrier protein] → 5-methyl-3-oxo-hexanoyl-ACP + acyl carrier protein + CO2 | cytosol | 2.3.1.41 | OKY_RS14645 and OKY_RS14625 | -
5-methyl-3-oxo-hexanoyl-ACPNADP+ oxidoreductase | 5-methyl-3-oxo-hexanoyl-ACP + H+ + NADPH ⇌ 5-methyl-3-hydroxy-hexanoyl-ACP + NADP+ | cytosol | 1.1.1.100 | OKY_RS14630 or OKY_RS10425 | -
5-methyl-3-hydroxy-hexanoyl-ACP hydro-lyase | 5-methyl-3-hydroxy-hexanoyl-ACP → 5-methyl-trans-hex-2-enoyl-ACP + H2O | cytosol | 4.2.1.59 | - | -
5-methyl-trans-hex-2-enoyl-ACPNAD+ oxidoreductase (A-specific) | 5-methyl-trans-hex-2-enoyl-ACP + H+ + NADH → 5-methyl-hexanoyl-ACP + NAD+ | cytosol | 1.3.1.9 | OKY_RS12220 | -
5-methyl-hexanoyl-ACPmalonyl-[acyl-carrier-protein] C-acyltransferase (decarboxylating) | 5-methyl-hexanoyl-ACP + H+ + Malonyl-[acyl-carrier protein] → 7-methyl-3-oxo-octanoyl-ACP + acyl carrier protein + CO2 | cytosol | 2.3.1.41 | OKY_RS14645 and OKY_RS14625 | -
7-methyl-3-oxo-octanoyl-ACPNADP+ oxidoreductase | 7-methyl-3-oxo-octanoyl-ACP + H+ + NADPH ⇌ 7-methyl-3-hydroxy-octanoyl-ACP + NADP+ | cytosol | 1.1.1.100 | OKY_RS10425 or OKY_RS14630 | -
7-methyl-3-hydroxy-octanoyl-ACP hydro-lyase | 7-methyl-3-hydroxy-octanoyl-ACP → 7-methyl-trans-oct-2-enoyl-ACP + H2O | cytosol | 4.2.1.59 | - | -
7-methyl-trans-oct-2-enoyl-ACPNAD+ oxidoreductase (A-specific) | 7-methyl-trans-oct-2-enoyl-ACP + H+ + NADH → 7-methyl-octanoyl-ACP + NAD+ | cytosol | 1.3.1.9 | OKY_RS12220 | -
7-methyl-octanoyl-ACPmalonyl-[acyl-carrier-protein] C-acyltransferase (decarboxylating) | 7-methyl-octanoyl-ACP + H+ + Malonyl-[acyl-carrier protein] → 9-methyl-3-oxo-decanoyl-ACP + acyl carrier protein + CO2 | cytosol | 2.3.1.41 | OKY_RS14625 and OKY_RS14645 | -
9-methyl-3-oxo-decanoyl-ACPNADP+ oxidoreductase | 9-methyl-3-oxo-decanoyl-ACP + H+ + NADPH ⇌ 9-methyl-3-hydroxy-decanoyl-ACP + NADP+ | cytosol | 1.1.1.100 | OKY_RS14630 or OKY_RS10425 | -
9-methyl-3-hydroxy-decanoyl-ACP hydro-lyase | 9-methyl-3-hydroxy-decanoyl-ACP → 9-methyl-trans-dec-2-enoyl-ACP + H2O | cytosol | 4.2.1.59 | - | -
9-methyl-trans-dec-2-enoyl-ACPNAD+ oxidoreductase (A-specific) | 9-methyl-trans-dec-2-enoyl-ACP + H+ + NADH → 9-methyl-decanoyl-ACP + NAD+ | cytosol | 1.3.1.9 | OKY_RS12220 | -
9-methyl-decanoyl-ACPmalonyl-[acyl-carrier-protein] C-acyltransferase (decarboxylating) | 9-methyl-decanoyl-ACP + H+ + Malonyl-[acyl-carrier protein] → 11-methyl-3-oxo-dodecanoyl-ACP + acyl carrier protein + CO2 | cytosol | 2.3.1.41 | OKY_RS14625 and OKY_RS14645 | -
11-methyl-3-oxo-dodecanoyl-ACPNADP+ oxidoreductase | 11-methyl-3-oxo-dodecanoyl-ACP + H+ + NADPH ⇌ 11-methyl-3-hydroxy-dodecanoyl-ACP + NADP+ | cytosol | 1.1.1.100 | OKY_RS10425 or OKY_RS14630 | -
11-methyl-3-hydroxy-dodecanoyl-ACP hydro-lyase | 11-methyl-3-hydroxy-dodecanoyl-ACP → 11-methyl-trans-dodec-2-enoyl-ACP + H2O | cytosol | 4.2.1.59 | - | -
11-methyl-trans-dodec-2-enoyl-ACPNAD+ oxidoreductase (A-specific) | 11-methyl-trans-dodec-2-enoyl-ACP + H+ + NADH → 11-methyl-dodecanoyl-ACP + NAD+ | cytosol | 1.3.1.9 | OKY_RS12220 | -
11-methyl-dodecanoyl-ACPmalonyl-[acyl-carrier-protein] C-acyltransferase (decarboxylating) | 11-methyl-dodecanoyl-ACP + H+ + Malonyl-[acyl-carrier protein] → 13-methyl-3-oxo-tetra-decanoyl-ACP + acyl carrier protein + CO2 | cytosol | 2.3.1.41 | OKY_RS14625 and OKY_RS14645 | -
13-methyl-3-oxo-tetra-decanoyl-ACPNADP+ oxidoreductase | 13-methyl-3-oxo-tetra-decanoyl-ACP + H+ + NADPH ⇌ 13-methyl-3-hydroxy-tetra-decanoyl-ACP + NADP+ | cytosol | 1.1.1.100 | OKY_RS10425 or OKY_RS14630 | -
13-methyl-3-hydroxy-tetra-decanoyl-ACP hydro-lyase | 13-methyl-3-hydroxy-tetra-decanoyl-ACP → 13-methyl-trans-tetra-dec-2-enoyl-ACP + H2O | cytosol | 4.2.1.59 | - | -
13-methyl-trans-tetra-dec-2-enoyl-ACPNAD+ oxidoreductase (A-specific) | 13-methyl-trans-tetra-dec-2-enoyl-ACP + H+ + NADH → 13-methyl-tetra-decanoyl-ACP + NAD+ | cytosol | 1.3.1.9 | OKY_RS12220 | -
13-methyl-tetra-decanoyl-ACPmalonyl-[acyl-carrier-protein] C-acyltransferase (decarboxylating) | 13-methyl-tetra-decanoyl-ACP + H+ + Malonyl-[acyl-carrier protein] → 15-methyl-3-oxo-hexa-decanoyl-ACP + acyl carrier protein + CO2 | cytosol | 2.3.1.41 | OKY_RS14625 and OKY_RS14645 | -
15-methyl-3-oxo-hexa-decanoyl-ACPNADP+ oxidoreductase | 15-methyl-3-oxo-hexa-decanoyl-ACP + H+ + NADPH ⇌ 15-methyl-3-hydroxy-hexa-decanoyl-ACP + NADP+ | cytosol | 1.1.1.100 | OKY_RS10425 or OKY_RS14630 | -
15-methyl-3-hydroxy-hexa-decanoyl-ACP hydro-lyase | 15-methyl-3-hydroxy-hexa-decanoyl-ACP → 15-methyl-trans-hexa-dec-2-enoyl-ACP + H2O | cytosol | 4.2.1.59 | - | -
15-methyl-trans-hexa-dec-2-enoyl-ACPNAD+ oxidoreductase (A-specific) | 15-methyl-trans-hexa-dec-2-enoyl-ACP + H+ + NADH → 15-methyl-hexa-decanoyl-ACP + NAD+ | cytosol | 1.3.1.9 | OKY_RS12220 | -
4-methyl-3-oxo-hexanoyl-ACPmalonyl-[acyl-carrier-protein] C-acyltransferase (decarboxylating) | 2-methylbutanoyl-ACP,2-methylbutyryl-ACP + H+ + Malonyl-[acyl-carrier protein] → 4-methyl-3-oxo-hexanoyl-ACP + acyl carrier protein + CO2 | cytosol | 2.3.1.41 | OKY_RS14625 and OKY_RS14645 | -
4-methyl-3-oxo-hexanoyl-ACPNADP+ oxidoreductase | 4-methyl-3-oxo-hexanoyl-ACP + H+ + NADPH ⇌ 4-methyl-3-hydroxy-hexanoyl-ACP + NADP+ | cytosol | 1.1.1.100 | OKY_RS10425 or OKY_RS14630 | -
4-methyl-3-hydroxy-hexanoyl-ACP hydro-lyase | 4-methyl-3-hydroxy-hexanoyl-ACP → 4-methyl-trans-hex-2-enoyl-ACP + H2O | cytosol | 4.2.1.59 | - | -
4-methyl-trans-hex-2-enoyl-ACPNAD+ oxidoreductase (A-specific) | 4-methyl-trans-hex-2-enoyl-ACP + H+ + NADH → 4-methyl-hexanoyl-ACP + NAD+ | cytosol | 1.3.1.9 | OKY_RS12220 | -
4-methyl-hexanoyl-ACPmalonyl-[acyl-carrier-protein] C-acyltransferase (decarboxylating) | 4-methyl-hexanoyl-ACP + H+ + Malonyl-[acyl-carrier protein] → 6-methyl-3-oxo-octanoyl-ACP + acyl carrier protein + CO2 | cytosol | 2.3.1.41 | OKY_RS14625 and OKY_RS14645 | -
6-methyl-3-oxo-octanoyl-ACPNADP+ oxidoreductase | 6-methyl-3-oxo-octanoyl-ACP + H+ + NADPH ⇌ 6-methyl-3-hydroxy-octanoyl-ACP + NADP+ | cytosol | 1.1.1.100 | OKY_RS10425 or OKY_RS14630 | -
6-methyl-3-hydroxy-octanoyl-ACP hydro-lyase | 6-methyl-3-hydroxy-octanoyl-ACP → 6-methyl-trans-oct-2-enoyl-ACP + H2O | cytosol | 4.2.1.59 | - | -
6-methyl-trans-oct-2-enoyl-ACPNAD+ oxidoreductase (A-specific) | 6-methyl-trans-oct-2-enoyl-ACP + H+ + NADH → 6-methyl-octanoyl-ACP + NAD+ | cytosol | 1.3.1.9 | OKY_RS12220 | -
6-methyl-octanoyl-ACPmalonyl-[acyl-carrier-protein] C-acyltransferase (decarboxylating) | 6-methyl-octanoyl-ACP + H+ + Malonyl-[acyl-carrier protein] → 8-methyl-3-oxo-decanoyl-ACP + acyl carrier protein + CO2 | cytosol | 2.3.1.41 | OKY_RS14645 and OKY_RS14625 | -
8-methyl-3-oxo-decanoyl-ACPNADP+ oxidoreductase | 8-methyl-3-oxo-decanoyl-ACP + H+ + NADPH ⇌ 8-methyl-3-hydroxy-decanoyl-ACP + NADP+ | cytosol | 1.1.1.100 | OKY_RS14630 or OKY_RS10425 | -
8-methyl-3-hydroxy-decanoyl-ACP hydro-lyase | 8-methyl-3-hydroxy-decanoyl-ACP → 8-methyl-trans-dec-2-enoyl-ACP + H2O | cytosol | 4.2.1.59 | - | -
8-methyl-trans-dec-2-enoyl-ACPNAD+ oxidoreductase (A-specific) | 8-methyl-trans-dec-2-enoyl-ACP + H+ + NADH → 8-methyl-decanoyl-ACP + NAD+ | cytosol | 1.3.1.9 | OKY_RS12220 | -
8-methyl-decanoyl-ACPmalonyl-[acyl-carrier-protein] C-acyltransferase (decarboxylating) | 8-methyl-decanoyl-ACP + H+ + Malonyl-[acyl-carrier protein] → 10-methyl-3-oxo-dodecanoyl-ACP + acyl carrier protein + CO2 | cytosol | 2.3.1.41 | OKY_RS14645 and OKY_RS14625 | -
10-methyl-3-oxo-dodecanoyl-ACPNADP+ oxidoreductase | 10-methyl-3-oxo-dodecanoyl-ACP + H+ + NADPH ⇌ 10-methyl-3-hydroxy-dodecanoyl-ACP + NADP+ | cytosol | 1.1.1.100 | OKY_RS14630 or OKY_RS10425 | -
10-methyl-3-hydroxy-dodecanoyl-ACP hydro-lyase | 10-methyl-3-hydroxy-dodecanoyl-ACP → 10-methyl-trans-dodec-2-enoyl-ACP + H2O | cytosol | 4.2.1.59 | - | -
10-methyl-trans-dodec-2-enoyl-ACPNAD+ oxidoreductase (A-specific) | 10-methyl-trans-dodec-2-enoyl-ACP + H+ + NADH → 10-methyl-dodecanoyl-ACP + NAD+ | cytosol | 1.3.1.9 | OKY_RS12220 | -
10-methyl-dodecanoyl-ACPmalonyl-[acyl-carrier-protein] C-acyltransferase (decarboxylating) | 10-methyl-dodecanoyl-ACP + H+ + Malonyl-[acyl-carrier protein] → 12-methyl-3-oxo-tetra-decanoyl-ACP + acyl carrier protein + CO2 | cytosol | 2.3.1.41 | OKY_RS14625 and OKY_RS14645 | -
12-methyl-3-oxo-tetra-decanoyl-ACPNADP+ oxidoreductase | 12-methyl-3-oxo-tetra-decanoyl-ACP + H+ + NADPH ⇌ 12-methyl-3-hydroxy-tetra-decanoyl-ACP + NADP+ | cytosol | 1.1.1.100 | OKY_RS10425 or OKY_RS14630 | -
12-methyl-3-hydroxy-tetra-decanoyl-ACP hydro-lyase | 12-methyl-3-hydroxy-tetra-decanoyl-ACP → 12-methyl-trans-tetra-dec-2-enoyl-ACP + H2O | cytosol | 4.2.1.59 | - | -
12-methyl-trans-tetra-dec-2-enoyl-ACPNAD+ oxidoreductase (A-specific) | 12-methyl-trans-tetra-dec-2-enoyl-ACP + H+ + NADH → 12-methyl-tetra-decanoyl-ACP + NAD+ | cytosol | 1.3.1.9 | OKY_RS12220 | -
12-methyl-tetra-decanoyl-ACPmalonyl-[acyl-carrier-protein] C-acyltransferase (decarboxylating) | 12-methyl-tetra-decanoyl-ACP + H+ + Malonyl-[acyl-carrier protein] → 14-methyl-3-oxo-hexa-decanoyl-ACP + acyl carrier protein + CO2 | cytosol | 2.3.1.41 | OKY_RS14645 and OKY_RS14625 | -
14-methyl-3-oxo-hexa-decanoyl-ACPNADP+ oxidoreductase | 14-methyl-3-oxo-hexa-decanoyl-ACP + H+ + NADPH ⇌ 14-methyl-3-hydroxy-hexa-decanoyl-ACP + NADP+ | cytosol | 1.1.1.100 | OKY_RS10425 or OKY_RS14630 | -
14-methyl-3-hydroxy-hexa-decanoyl-ACP hydro-lyase | 14-methyl-3-hydroxy-hexa-decanoyl-ACP → 14-methyl-trans-hexa-dec-2-enoyl-ACP + H2O | cytosol | 4.2.1.59 | - | -
14-methyl-trans-hexa-dec-2-enoyl-ACPNAD+ oxidoreductase (A-specific) | 14-methyl-trans-hexa-dec-2-enoyl-ACP + H+ + NADH → 14-methyl-hexa-decanoyl-ACP + NAD+ | cytosol | 1.3.1.9 | OKY_RS12220 | -
enoyl-[acyl-carrier-protein] reductase (NADH) (n-C10:0) | H+ + NADH + trans-Dec-2-enoyl-[acyl-carrier protein] → Decanoyl-ACP (n-C10:0ACP) + NAD+ | cytosol | 1.3.1.9 | OKY_RS12220 | -
3-oxoacyl-[acyl-carrier-protein] synthase (n-C12:0) | Decanoyl-ACP (n-C10:0ACP) + H+ + Malonyl-[acyl-carrier protein] → 3-Oxododecanoyl-[acyl-carrier protein] + acyl carrier protein + CO2 | cytosol | 2.3.1.41 | OKY_RS14625 and OKY_RS14645 | -
3-oxoacyl-[acyl-carrier-protein] reductase (n-C12:0) | 3-Oxododecanoyl-[acyl-carrier protein] + H+ + NADPH ⇌ (R)-3-Hydroxydodecanoyl-[acyl-carrier protein] + NADP+ | cytosol | 1.1.1.100 | OKY_RS10425 or OKY_RS14630 | -
10-methyl-trans-undec-2-enoyl-ACPNAD+ oxidoreductase (A-specific) | 10-methyl-trans-undec-2-enoyl-ACP + H+ + NADH → 10-methyl-undecanoyl-ACP + NAD+ | cytosol | 1.3.1.9 | OKY_RS12220 | -
10-methyl-undecanoyl-ACPmalonyl-[acyl-carrier-protein] C-acyltransferase (decarboxylating) | 10-methyl-undecanoyl-ACP + H+ + Malonyl-[acyl-carrier protein] → 12-methyl-3-oxo-tridecanoyl-ACP + acyl carrier protein + CO2 | cytosol | 2.3.1.41 | OKY_RS14625 and OKY_RS14645 | -
12-methyl-3-oxo-tridecanoyl-ACPNADP+ oxidoreductase | 12-methyl-3-oxo-tridecanoyl-ACP + H+ + NADPH ⇌ 12-methyl-3-hydroxy-tridecanoyl-ACP + NADP+ | cytosol | 1.1.1.100 | OKY_RS14630 or OKY_RS10425 | -
enoyl-[acyl-carrier-protein] reductase (NADH) (n-C12:0) | H+ + NADH + trans-Dodec-2-enoyl-[acyl-carrier protein] → Dodecanoyl-ACP (n-C12:0ACP) + NAD+ | cytosol | 1.3.1.9 | OKY_RS12220 | -
3-oxoacyl-[acyl-carrier-protein] synthase (n-C14:0) | Dodecanoyl-ACP (n-C12:0ACP) + H+ + Malonyl-[acyl-carrier protein] → 3-Oxotetradecanoyl-[acyl-carrier protein] + acyl carrier protein + CO2 | cytosol | 2.3.1.41 | OKY_RS14625 and OKY_RS14645 | -
3-oxoacyl-[acyl-carrier-protein] reductase (n-C14:0) | 3-Oxotetradecanoyl-[acyl-carrier protein] + H+ + NADPH ⇌ (R)-3-Hydroxytetradecanoyl-[acyl-carrier protein] + NADP+ | cytosol | 1.1.1.100 | OKY_RS14630 or OKY_RS10425 | -
12-methyl-trans-tridec-2-enoyl-ACPNAD+ oxidoreductase (A-specific) | 12-methyl-trans-tridec-2-enoyl-ACP + H+ + NADH → 12-methyl-tridecanoyl-ACP + NAD+ | cytosol | 1.3.1.9 | OKY_RS12220 | -
12-methyl-tridecanoyl-ACPmalonyl-[acyl-carrier-protein] C-acyltransferase (decarboxylating) | 12-methyl-tridecanoyl-ACP + H+ + Malonyl-[acyl-carrier protein] → 14-methyl-3-oxo-pentadecanoyl-ACP + acyl carrier protein + CO2 | cytosol | 2.3.1.41 | OKY_RS14625 and OKY_RS14645 | -
14-methyl-3-oxo-pentadecanoyl-ACPNADP+ oxidoreductase | 14-methyl-3-oxo-pentadecanoyl-ACP + H+ + NADPH ⇌ 14-methyl-3-hydroxy-pentadecanoyl-ACP + NADP+ | cytosol | 1.1.1.100 | OKY_RS10425 or OKY_RS14630 | -
enoyl-[acyl-carrier-protein] reductase (NADH) (n-C14:0) | H+ + NADH + trans-Tetradec-2-enoyl-[acyl-carrier protein] → Myristoyl-ACP (n-C14:0ACP) + NAD+ | cytosol | 1.3.1.9 | OKY_RS12220 | -
3-oxoacyl-[acyl-carrier-protein] synthase (n-C16:0) | H+ + Malonyl-[acyl-carrier protein] + Myristoyl-ACP (n-C14:0ACP) → 3-Oxohexadecanoyl-[acyl-carrier protein] + acyl carrier protein + CO2 | cytosol | 2.3.1.41 | OKY_RS14625 and OKY_RS14645 | -
3-oxoacyl-[acyl-carrier-protein] reductase (n-C16:0) | 3-Oxohexadecanoyl-[acyl-carrier protein] + H+ + NADPH ⇌ R-3-hydroxypalmitoyl-[acyl-carrier protein] + NADP+ | cytosol | 1.1.1.100 | OKY_RS10425 or OKY_RS14630 | -
14-methyl-trans-pentadec-2-enoyl-ACPNAD+ oxidoreductase (A-specific) | 14-methyl-trans-pentadec-2-enoyl-ACP + H+ + NADH → 14-methyl-pentadecanoyl-ACP + NAD+ | cytosol | 1.3.1.9 | OKY_RS12220 | -
enoyl-[acyl-carrier-protein] reductase (NADH) (n-C16:0) | H+ + NADH + trans-Hexadec-2-enoyl-[acyl-carrier protein] → NAD+ + Palmitoyl-ACP (n-C16:0ACP) | cytosol | 1.3.1.9 | OKY_RS12220 | -
3-oxoacyl-[acyl-carrier-protein] synthase (n-C18:0) | H+ + Malonyl-[acyl-carrier protein] + Palmitoyl-ACP (n-C16:0ACP) → 3-Oxooctadecanoyl-[acyl-carrier protein] + acyl carrier protein + CO2 | cytosol | 2.3.1.41 | OKY_RS14625 and OKY_RS14645 | -
3-oxoacyl-[acyl-carrier-protein] reductase (n-C18:0) | 3-Oxooctadecanoyl-[acyl-carrier protein] + H+ + NADPH ⇌ (R)-3-Hydroxyoctadecanoyl-[acyl-carrier protein] + NADP+ | cytosol | 1.1.1.100 | OKY_RS10425 or OKY_RS14630 | -
enoyl-[acyl-carrier-protein] reductase (NADH) (n-C18:0) | H+ + NADH + trans-octadec-2-enoyl-[acyl-carrier protein] → NAD+ + Octadecanoyl-ACP (n-C18:0ACP) | cytosol | 1.3.1.9 | OKY_RS12220 | -
enoyl-[acyl-carrier-protein] reductase (NADH) (n-C4:0) | But-2-enoyl-[acyl-carrier protein] + H+ + NADH → Butyryl-ACP (n-C4:0ACP) + NAD+ | cytosol | 1.3.1.9 | OKY_RS12220 | -
3-oxoacyl-[acyl-carrier-protein] synthase (n-C6:0) | Butyryl-ACP (n-C4:0ACP) + H+ + Malonyl-[acyl-carrier protein] → 3-Oxohexanoyl-[acyl-carrier protein] + acyl carrier protein + CO2 | cytosol | 2.3.1.41 | OKY_RS14645 and OKY_RS14625 | -
3-oxoacyl-[acyl-carrier-protein] reductase (n-C6:0) | 3-Oxohexanoyl-[acyl-carrier protein] + H+ + NADPH ⇌ (R)-3-Hydroxyhexanoyl-[acyl-carrier protein] + NADP+ | cytosol | 1.1.1.100 | OKY_RS10425 or OKY_RS14630 | -
4-methyl-trans-pent-2-enoyl-ACPNAD+ oxidoreductase (A-specific) | 4-methyl-trans-pent-2-enoyl-ACP + H+ + NADH → 4-methyl-pentanoyl-ACP + NAD+ | cytosol | 1.3.1.9 | OKY_RS12220 | -
4-methyl-pentanoyl-ACPmalonyl-[acyl-carrier-protein] C-acyltransferase (decarboxylating) | 4-methyl-pentanoyl-ACP + H+ + Malonyl-[acyl-carrier protein] → 6-methyl-3-oxo-heptanoyl-ACP + acyl carrier protein + CO2 | cytosol | 2.3.1.41 | OKY_RS14625 and OKY_RS14645 | -
6-methyl-3-oxo-heptanoyl-ACPNADP+ oxidoreductase | 6-methyl-3-oxo-heptanoyl-ACP + H+ + NADPH ⇌ 6-methyl-3-hydroxy-heptanoyl-ACP + NADP+ | cytosol | 1.1.1.100 | OKY_RS14630 or OKY_RS10425 | -
enoyl-[acyl-carrier-protein] reductase (NADH) (n-C6:0) | H+ + NADH + trans-Hex-2-enoyl-[acyl-carrier protein] → Hexanoyl-ACP (n-C6:0ACP) + NAD+ | cytosol | 1.3.1.9 | OKY_RS12220 | -
3-oxoacyl-[acyl-carrier-protein] synthase (n-C8:0) | H+ + Hexanoyl-ACP (n-C6:0ACP) + Malonyl-[acyl-carrier protein] → 3-Oxooctanoyl-[acyl-carrier protein] + acyl carrier protein + CO2 | cytosol | 2.3.1.41 | OKY_RS14645 and OKY_RS14625 | -
3-oxoacyl-[acyl-carrier-protein] reductase (n-C8:0) | 3-Oxooctanoyl-[acyl-carrier protein] + H+ + NADPH ⇌ (R)-3-Hydroxyoctanoyl-[acyl-carrier protein] + NADP+ | cytosol | 1.1.1.100 | OKY_RS10425 or OKY_RS14630 | -
6-methyl-trans-hept-2-enoyl-ACPNAD+ oxidoreductase (A-specific) | 6-methyl-trans-hept-2-enoyl-ACP + H+ + NADH → 6-methyl-heptanoyl-ACP + NAD+ | cytosol | 1.3.1.9 | OKY_RS12220 | -
6-methyl-heptanoyl-ACPmalonyl-[acyl-carrier-protein] C-acyltransferase (decarboxylating) | 6-methyl-heptanoyl-ACP + H+ + Malonyl-[acyl-carrier protein] → 8-methyl-3-oxo-nonanoyl-ACP + acyl carrier protein + CO2 | cytosol | 2.3.1.41 | OKY_RS14645 and OKY_RS14625 | -
8-methyl-3-oxo-nonanoyl-ACPNADP+ oxidoreductase | 8-methyl-3-oxo-nonanoyl-ACP + H+ + NADPH ⇌ 8-methyl-3-hydroxy-nonanoyl-ACP + NADP+ | cytosol | 1.1.1.100 | OKY_RS14630 or OKY_RS10425 | -
enoyl-[acyl-carrier-protein] reductase (NADH) (n-C8:0) | H+ + NADH + trans-Oct-2-enoyl-[acyl-carrier protein] → NAD+ + Octanoyl-ACP (n-C8:0ACP) | cytosol | 1.3.1.9 | OKY_RS12220 | -
3-oxoacyl-[acyl-carrier-protein] synthase (n-C10:0) | H+ + Malonyl-[acyl-carrier protein] + Octanoyl-ACP (n-C8:0ACP) → 3-Oxodecanoyl-[acyl-carrier protein] + acyl carrier protein + CO2 | cytosol | 2.3.1.41 | OKY_RS14645 and OKY_RS14625 | -
3-oxoacyl-[acyl-carrier-protein] reductase (n-C10:0) | 3-Oxodecanoyl-[acyl-carrier protein] + H+ + NADPH ⇌ (R)-3-Hydroxydecanoyl-[acyl-carrier protein] + NADP+ | cytosol | 1.1.1.100 | OKY_RS14630 or OKY_RS10425 | -
8-methyl-trans-non-2-enoyl-ACPNAD+ oxidoreductase (A-specific) | 8-methyl-trans-non-2-enoyl-ACP + H+ + NADH → 8-methyl-nonanoyl-ACP + NAD+ | cytosol | 1.3.1.9 | OKY_RS12220 | -
8-methyl-nonanoyl-ACPmalonyl-[acyl-carrier-protein] C-acyltransferase (decarboxylating) | 8-methyl-nonanoyl-ACP + H+ + Malonyl-[acyl-carrier protein] → 10-methyl-3-oxo-undecanoyl-ACP + acyl carrier protein + CO2 | cytosol | 2.3.1.41 | OKY_RS14645 and OKY_RS14625 | -
10-methyl-3-oxo-undecanoyl-ACPNADP+ oxidoreductase | 10-methyl-3-oxo-undecanoyl-ACP + H+ + NADPH ⇌ 10-methyl-3-hydroxy-undecanoyl-ACP + NADP+ | cytosol | 1.1.1.100 | OKY_RS10425 or OKY_RS14630 | -
Fatty-Acid- Coenzyme A Ligase (Tetradecanoate) | ATP + CoA + tetradecanoate (n-C14:0) → AMP + Diphosphate + Tetradecanoyl-CoA (n-C14:0CoA) | cytosol | 6.2.1.3 | OKY_RS12710 | -
C160 Fatty Acid Activation | ATP + CoA + Hexadecanoate (n-C16:0) → AMP + Palmitoyl-CoA (n-C16:0CoA) + Diphosphate | cytosol | 6.2.1.3 | OKY_RS12710 | -
Fatty-Acid- Coenzyme A Ligase (Hexadecenoate) | ATP + CoA + Hexadecenoate (n-C16:1) ⇌ AMP + Hexadecenoyl-CoA (n-C16:1CoA) + Diphosphate | cytosol | - | OKY_RS12710 | -
C180 Fatty Acid Activation | ATP + CoA + octadecanoate (n-C18:0) → AMP + Diphosphate + Stearoyl-CoA (n-C18:0CoA) | cytosol | 6.2.1.3 | OKY_RS12710 | -
C181 Fatty Acid Activation | ATP + CoA + octadecenoate (n-C18:1) → AMP + Octadecenoyl-CoA (n-C18:1CoA) + Diphosphate | cytosol | 6.2.1.3 | OKY_RS12710 | -
fatty-acid--CoA ligase (ANTEISO15) | ATP + CoA + Fatty acid (Anteiso-C15:0) ⇌ fa4coa,Anteiso-C15:0 CoA Anteisopentadecanoyl-CoA + AMP + Diphosphate | cytosol | 6.2.1.3 | OKY_RS12710 | -
fatty-acid--CoA ligase (ANTEISO17) | ATP + CoA + Fatty acid (Anteiso-C17:0) ⇌ fa12coa,Anteiso-C17:0 CoA Anteisoheptadecanoyl-CoA + AMP + Diphosphate | cytosol | 6.2.1.3 | OKY_RS12710 | -
fatty-acid--CoA ligase (ISO14) | ATP + CoA + Fatty acid (Iso-C14:0) ⇌ AMP + fa1coa,Iso-C14:0 CoA Isotetradecanoyl-CoA + Diphosphate | cytosol | 6.2.1.3 | OKY_RS12710 | -
fatty-acid--CoA ligase (ISO15) | ATP + CoA + Fatty acid (Iso-C15:0) ⇌ AMP + fa3coa,Iso-C15:0 CoA Isopentadecanoyl-CoA + Diphosphate | cytosol | 6.2.1.3 | OKY_RS12710 | -
fatty-acid--CoA ligase (ISO16) | ATP + CoA + Fatty acid (iso-C16:0) ⇌ AMP + fa6coa,Iso-C16:0 CoA Isohexadecanoyl-CoA + Diphosphate | cytosol | 6.2.1.3 | OKY_RS12710 | -
fatty-acid--CoA ligase (ISO17) | ATP + CoA + Fatty acid (Iso-C17:0) ⇌ AMP + fa11coa, Iso-C17:0 CoA Isoheptadecanoyl-CoA + Diphosphate | cytosol | 6.2.1.3 | OKY_RS12710 | -
beta-ketoacyl-ACP synthase | Acetyl-ACP + H+ + Malonyl-[acyl-carrier protein] → acyl carrier protein + Acetoacetyl-ACP + CO2 | cytosol | 2.3.1.41 | OKY_RS14645 and OKY_RS14625 | -
3-oxoacyl-[acyl-carrier-protein] reductase (n-C4:0) | Acetoacetyl-ACP + H+ + NADPH ⇌ (3R)-3-Hydroxyacyl-[acyl-carrier protein] + NADP+ | cytosol | 1.1.1.100 | OKY_RS14630 or OKY_RS10425 | -

Genes: OKY_RS14630, OKY_RS10425, OKY_RS14645, OKY_RS14625, OKY_RS12220, OKY_RS12710